AGORA2 Streptococcus agalactiae CCUG 29782: Tryptophan metabolism
Organism: Streptococcus agalactiae CCUG 29782
6 reactions and 4 genes.

reaction | equation | compartment | EC | gene rule | PMID
5HLTDL: 5-Hydroxy-L-Tryptophan Decarboxy-Lyase | 5-hydroxy-L-tryptophan + H+ → CO2 + Serotonin | cytosol | 4.1.1.28 | SAG0056_RS0109800 or WP_000019267.1 | -
5HXKYNDCL: 5-Hydroxykynurenamine Decarboxy-Lyase | 5-hydroxykynurenine + H+ → 5-Hydroxykynurenamine + CO2 | cytosol | 4.1.1.28 | WP_000019267.1 or SAG0056_RS0109800 | -
ACACT1r: Acetyl Coenzyme A C-Acetyltransferase | 2 Acetyl-CoA ⇌ Acetoacetyl-CoA + CoA | cytosol | 2.3.1.9 | - | -
FEDHPNTOR: 5-(2-Formylethyl)-4,6-dihydroxypicolinate: NADP+ Oxidoreductase | 5-(beta-Formylethyl)-4,6-dihydroxypicolinate + H2O + NADP+ ⇌ 5-(beta-Carboxyethyl)-4,6-dihydroxypicolinate + 2 H+ + NADPH | cytosol | - | WP_000542446.1 or SAG0056_RS0110290 | -
FEDHPOR: 5-(2-Formylethyl)-4,6-dihydroxypicolinate: NAD+ Oxidoreductase | 5-(beta-Formylethyl)-4,6-dihydroxypicolinate + H2O + NAD+ ⇌ 5-(beta-Carboxyethyl)-4,6-dihydroxypicolinate + 2 H+ + NADH | cytosol | - | SAG0056_RS0110290 or WP_000542446.1 | -
LTDCL: L-Tryptophan Decarboxy-Lyase | H+ + L-tryptophan → CO2 + Tryptamine | cytosol | 4.1.1.28 | WP_000019267.1 or SAG0056_RS0109800 | -

Genes: SAG0056_RS0109800, WP_000019267.1, WP_000542446.1, SAG0056_RS0110290